One subsystem of C_comes (behzadk/ParaGEM), a genome-scale metabolic model of an organism or community that the file does not name: 13 reactions and 16 genes.
The model file names no subsystems; reactions are grouped by the subsystem or pathway that their identifiers have in BiGG, VMH, KEGG or MetaCyc, so a group may be only a fragment of its pathway.

- L-Aspartate + ATP <=> 4-Phospho-L-aspartate + ADP in the cytosol. Aspartate kinase (EC 2.7.2.4), encoded by EEG88785_1 or EEG89161_1.
- L-Allo-threonine + NADP+ <=> L-2-Amino-3-oxobutanoate + H+ + NADPH in the cytosol. L-allo-threonine dehydrogenase (EC 1.1.1.381), encoded by EEG88826_1.
- L-Homoserine + NADP+ <=> L-Aspartate 4-semialdehyde + H+ + NADPH in the cytosol. Homoserine dehydrogenase (NADPH) (EC 1.1.1.3), encoded by EEG89160_1 or EEG89809_1 or EEG89810_1.
- L-Aspartate 4-semialdehyde + Pyruvate => 2,3-Dihydrodipicolinate + H+ + 2 H2O in the cytosol. Dihydrodipicolinate synthase, encoded by EEG89150_1 or EEG91427_1.
- 2,3-Dihydrodipicolinate + H+ + NADPH => NADP+ + 2,3,4,5-Tetrahydrodipicolinate in the cytosol. Dihydrodipicolinate reductase (NADPH) (EC 1.3.1.26), encoded by EEG89151_1.
- H2O + Succinyl-CoA + 2,3,4,5-Tetrahydrodipicolinate => CoA + N-Succinyl-2-L-amino-6-oxoheptanedioate in the cytosol. Tetrahydrodipicolinate succinylase (EC 2.3.1.117), no gene assigned.
- 2-Oxoglutarate + N-Succinyl-LL-2,6-diaminoheptanedioate <=> L-Glutamate + N-Succinyl-2-L-amino-6-oxoheptanedioate in the cytosol. Succinyldiaminopimelate transaminase (EC 2.6.1.17), encoded by EEG90730_1.
- ATP + L-Homoserine => ADP + H+ + O-Phospho-L-homoserine in the cytosol. Homoserine kinase (EC 2.7.1.39), no gene assigned.
- H2O + O-Phospho-L-homoserine => Phosphate + L-Threonine in the cytosol. Threonine synthase (EC 4.2.3.1), encoded by EEG90199_1.
- H2O + N-Succinyl-LL-2,6-diaminoheptanedioate => LL-2,6-Diaminoheptanedioate + Succinate in the cytosol. Succinyl-diaminopimelate desuccinylase (EC 3.5.1.18), encoded by EEG88676_1 or EEG90014_1.
- LL-2,6-Diaminoheptanedioate <=> Meso-2,6-Diaminoheptanedioate in the cytosol. Diaminopimelate epimerase (EC 5.1.1.7), encoded by EEG91503_1.
- Meso-2,6-Diaminoheptanedioate + H+ => CO2 + L-Lysine in the cytosol. Diaminopimelate decarboxylase (EC 4.1.1.20), encoded by EEG91283_1.
- H+ + L-Lysine => 1,5-Diaminopentane + CO2 in the cytosol. Lysine decarboxylase (EC 4.1.1.18), encoded by EEG88326_1.

Subsystem: Threonine and Lysine Metabolism